Heme degradation in Homo sapiens
Subsystem of Generic genome-scale metabolic model of Homo sapiens (QuantitativeBiology/ai-hackathon-humangem), a genome-scale metabolic model of Homo sapiens. It holds 3 reactions and 3 genes.

reaction | equation | compartment | EC | gene rule | PMID
MAR01450: Heme Oxygenase 1 | 5 H+ + heme + 3 NADPH + 3 O2 → biliverdin + CO + Fe2+ + 3 H2O + 3 NADP+ | cytosol | 1.14.14.18 | HMOX1 or HMOX2 | 16356137
MAR07813: Bilirubin Di-Glucuronide Production | bilirubin-monoglucuronoside + UDP-glucuronate → bilirubin-bisglucuronoside + UDP | endoplasmic reticulum | 2.4.1.17 | UGT1A8 | 6806320, 19880533
MAR11321: UDP-Glucuronosyltransferase 1-10 Precursor, Cytosol | bilirubin + UDP-glucuronate ⇌ bilirubin-monoglucuronoside + UDP | cytosol | - | - | 21749716